BGN4_eu (carrascomj/mmodes): NAD Metabolism
Organism: Bifidobacterium bifidum BGN4
4 reactions and 6 genes.
The model file names no subsystems; reactions are grouped by the subsystem or pathway that their identifiers have in BiGG, VMH, KEGG or MetaCyc, so a group may be only a fragment of its pathway.

reaction | equation | compartment | EC | gene rule | PMID
ASPO7: L-aspartate oxidase | L-aspartate(1-) + FMN → Reduced FMN + H+ + Iminoaspartate | cytosol | 1.4.3.16 | 484020.6.peg.581 | -
NADS2: NAD synthase (glutamine-hydrolysing) | ATP + Deamino-NAD+ + L-glutamine + H2O → AMP + L-glutamate(1-) + H+ + NAD+ + Diphosphate | cytosol | 6.3.5.1 | 484020.6.peg.1189 | -
NT5C: Nicotinate D-ribonucleotide phosphohydrolase | H2O + Nicotinate D-ribonucleotide → Nicotinate D-ribonucleoside + phosphate | cytosol | 3.1.3.5 | 484020.6.peg.1507 | -
THD1: NAD(P) transhydrogenase (B-specific) | NAD+ + NADPH ⇌ NADH + NADP+ | cytosol | 1.6.1.1 | 484020.6.peg.844 or 484020.6.peg.843 or 484020.6.peg.845 | -